Chloroalkane and chloroalkene degradation in Lacticaseibacillus rhamnosus
Subsystem of Lactobacillus rhamnosus strain 308 (Tjmoutinho/Lactobacillus), a genome-scale metabolic model of Lacticaseibacillus rhamnosus. It holds 3 reactions and 3 genes.
The model file names no subsystems; reactions are grouped by the subsystem or pathway that their identifiers have in BiGG, VMH, KEGG or MetaCyc, so a group may be only a fragment of its pathway.

1. trans-3-Chloro-2-propene-1-ol:NAD+ oxidoreductase (rxn14054_c), EC 1.1.1.1
   NAD + trans-3-Chloro-2-propene-1-ol ⇌ NADH + H+ + 3-Chloroallyl aldehyde  (cytosol)
   Genes: 47715__SBML_DOTXSBML_DOT__peg_._2006 or 47715__SBML_DOTXSBML_DOT__peg_._2570

2. cis-3-Chloro-2-propene-1-ol:NAD+ oxidoreductase (rxn14089_c), EC 1.1.1.1
   NAD + cis-3-Chloro-2-propene-1-ol ⇌ NADH + H+ + cis-3-Chloroallyl aldehyde  (cytosol)
   Genes: 47715__SBML_DOTXSBML_DOT__peg_._2006 or 47715__SBML_DOTXSBML_DOT__peg_._2570

3. dichloromethane chloride-lyase (adding H2O; chloride-hydrolysing; formaldehyde-forming) (rxn00428_c), EC 4.5.1.3
   H2O + Dichloromethane ⇌ Formaldehyde + 2 H+ + 2 Cl-  (cytosol)
   Genes: 47715__SBML_DOTXSBML_DOT__peg_._470

Genes: 47715__SBML_DOTXSBML_DOT__peg_._2006, 47715__SBML_DOTXSBML_DOT__peg_._2570, 47715__SBML_DOTXSBML_DOT__peg_._470